One subsystem of MEint6647_SEED_model (celawson87/reverseEcology), a genome-scale metabolic model of an organism or community that the file does not name: 6 reactions and 6 genes.
The model file names no subsystems; reactions are grouped by the subsystem or pathway that their identifiers have in BiGG, VMH, KEGG or MetaCyc, so a group may be only a fragment of its pathway.

reaction | equation | compartment | EC | gene rule | PMID
ATP:nicotinamide-nucleotide adenylyltransferase | ATP + Nicotinate ribonucleotide <-> PPi + Deamido-NAD | cytosol_0 | 2.7.7.1 | MEint6647_CDS_1054 | -
Deamino-NAD+:ammonia ligase (AMP-forming) | ATP + NH3 + Deamido-NAD -> AMP + NAD + PPi | cytosol_0 | 6.3.1.5 | MEint6647_CDS_1332 | -
Deamido-NAD+:L-glutamine amido-ligase (AMP-forming) | ATP + H2O + Deamido-NAD + L-Glutamine -> AMP + NAD + PPi + L-Glutamate | cytosol_0 | 6.3.5.1 | MEint6647_CDS_1332 | -
Nicotinate D-ribonucleoside:orthophosphate ribosyltransferase | Nicotinate D-ribonucleoside + Phosphate <-> Ribose 1-phosphate + Niacin | cytosol_0 | 2.4.2.1 | MEint6647_CDS_1591 | -
N-Ribosylnicotinamide:orthophosphate ribosyltransferase | Phosphate + N-Ribosylnicotinamide <-> Ribose 1-phosphate + Nicotinamide | cytosol_0 | 2.4.2.1 | MEint6647_CDS_1591 | -
NADPH:NAD+ oxidoreductase (B-specific) | NAD + NADPH <-> NADP + NADH | cytosol_0 | 1.6.1.2 | (MEint6647_CDS_1689 or MEint6647_CDS_1688) or MEint6647_CDS_1687 | -

Subsystem: Nicotinate and nicotinamide metabolism